Vitamin B6 metabolism in Escherichia coli O104 H4 str 2009EL 2050
Subsystem of AGORA2 Escherichia coli O104 H4 str 2009EL 2050, a genome-scale metabolic model of Escherichia coli O104 H4 str 2009EL 2050, version 2.01. It holds 14 reactions and 18 genes.

1. Erythrose 4-phosphate dehydrogenase (E4PD), EC 1.2.1.72
   D-Erythrose 4-phosphate + Water + Nicotinamide adenine dinucleotide <-> 4-Phospho-D-erythronate + 2 proton + Nicotinamide adenine dinucleotide - reduced  (cytosol)
   Genes: 1134782.3.2770.peg

2. Erythronate 4-phosphate (4per) dehydrogenase (PERD), EC 1.1.1.290
   4-Phospho-D-erythronate + Nicotinamide adenine dinucleotide <-> proton + Nicotinamide adenine dinucleotide - reduced + 2-Oxo-3-hydroxy-4-phosphobutanoate  (cytosol)
   Genes: 1134782.3.1639_3.peg

3. O-Phospho-4-hydroxy-L-threonine:2-oxoglutarate aminotransferase (OHPBAT), EC 2.6.1.52
   L-glutamate + 2-Oxo-3-hydroxy-4-phosphobutanoate <-> 2-Oxoglutarate + O-Phospho-4-hydroxy-L-threonine  (cytosol)
   Genes: 1134782.3.3490.peg

4. 4-Hydroxy-L-threonine synthase (4HTHRS), EC 4.2.3.1
   Water + O-Phospho-4-hydroxy-L-threonine -> 4-Hydroxy-L-threonine + hydrogenphosphate  (cytosol)
   Genes: O3M_RS22310 or WP_000781063.1

5. NAD-dependent threonine 4-phosphate dehydrogenase (PHTHRDH), EC 1.1.1.262
   Nicotinamide adenine dinucleotide + O-Phospho-4-hydroxy-L-threonine <-> 2-Amino-3-oxo-4-phosphonooxybutyrate + proton + Nicotinamide adenine dinucleotide - reduced  (cytosol)
   Genes: 1134782.3.4412_6.peg

6. 4-hydroxythreonine-4-phosphate dehydrogenase (AMOPBHL), EC 1.1.1.262
   2-Amino-3-oxo-4-phosphonooxybutyrate + proton -> 3-Amino-2-oxopropyl phosphate + Carbon dioxide  (cytosol)
   Genes: O3M_RS22060 or WP_000241233.1

7. pyridoxine 5-phosphate synthase (PDX5PSYN), EC 2.6.99.2
   3-Amino-2-oxopropyl phosphate + 1-deoxy-D-xylulose 5-phosphate -> 2 Water + proton + Pyridoxine 5-phosphate + hydrogenphosphate  (cytosol)
   Genes: 1134782.3.1392.peg

8. Pyridoxine 5-Phosphate Oxidase (PDX5PO), EC 1.4.3.5
   O2 + Pyridoxine 5-phosphate -> Hydrogen peroxide + Pyridoxal 5-phosphate  (cytosol)
   Genes: 1134782.3.2495.peg

9. pyridoxine 5-phosphate oxidase (anaerboic (PDX5PO2), EC 1.4.3.5
   Nicotinamide adenine dinucleotide + Pyridoxine 5-phosphate -> proton + Nicotinamide adenine dinucleotide - reduced + Pyridoxal 5-phosphate  (cytosol)

10. 4-(phosphonooxy)threonine:NAD oxidoreductase (POTOR)
   Nicotinamide adenine dinucleotide + O-Phospho-4-hydroxy-L-threonine <-> 3-Amino-2-oxopropyl phosphate + Carbon dioxide + Nicotinamide adenine dinucleotide - reduced  (cytosol)
   Genes: WP_000241233.1 or O3M_RS22060

11. Pyridoxamine Kinase (PYDAMK), EC 2.7.1.35
   ATP + Pyridoxamine -> ADP + proton + Pyridoxamine 5-phosphate  (cytosol)
   Genes: (O3M_RS12465 or O3M_RS07585 or WP_000789751.1) or (WP_000241660.1 or O3M_RS22315)

12. Pyridoxamine 5-Phosphate Oxidase (PYAM5POr), EC 1.4.3.5
   Water + O2 + Pyridoxamine 5-phosphate -> Hydrogen peroxide + Ammonium + Pyridoxal 5-phosphate  (cytosol)
   Genes: O3M_RS12455

13. Pyridoxal Kinase (PYDXK), EC 2.7.1.35
   ATP + Pyridoxal -> ADP + proton + Pyridoxal 5-phosphate  (cytosol)
   Genes: 1134782.3.1538_11.peg or 1134782.3.2497_11.peg

14. Pyridoxine Kinase (PYDXNK), EC 2.7.1.35
   ATP + Pyridoxine -> ADP + proton + Pyridoxine 5-phosphate  (cytosol)
   Genes: (O3M_RS12465 or O3M_RS07585 or WP_000789751.1) or (WP_000241660.1 or O3M_RS22315)

Genes: O3M_RS22310, WP_000781063.1, O3M_RS22060, WP_000241233.1, 1134782.3.2770.peg, 1134782.3.3490.peg, 1134782.3.2495.peg, 1134782.3.1392.peg, 1134782.3.1639_3.peg, 1134782.3.4412_6.peg, O3M_RS12455, O3M_RS12465, O3M_RS07585, WP_000789751.1, WP_000241660.1, O3M_RS22315, 1134782.3.1538_11.peg, 1134782.3.2497_11.peg